One subsystem of Pelethosoma_sp944332155_corn_gapFilled_adapted (ParkinsonLab/Chicken_microbiome), a genome-scale metabolic model of an organism or community that the file does not name: 9 reactions and 2 genes.

reaction | equation | compartment | EC | gene rule | PMID
thymidine:phosphate deoxy-alpha-D-ribosyltransferase | Phosphate + Thymidine <-> Thymine + deoxyribose-1-phosphate | cytosol | 2.4.2.2, 2.4.2.4 | k141_161_6095_4923 | -
Deoxyguanosine:orthophosphate ribosyltransferase | Phosphate + Deoxyguanosine <-> Guanine + deoxyribose-1-phosphate | cytosol | 2.4.2.2, 2.4.2.4 | k141_139_5759_5061 or k141_161_6095_4923 | -
deoxyuridine:orthophosphate 2-deoxy-D-ribosyltransferase | Phosphate + Deoxyuridine <-> deoxyribose-1-phosphate + Uracil | cytosol | 2.4.2.2, 2.4.2.4 | k141_139_5759_5061 or k141_161_6095_4923 | -
Uridine:phosphate alpha-D-ribosyltransferase | Phosphate + Uridine <-> Ribose 1-phosphate + Uracil | cytosol | 2.4.2.2, 2.4.2.3 | k141_161_6095_4923 | -
Cytidine:orthophosphate alpha-D-ribosyltransferase | Phosphate + Cytidine <-> Ribose 1-phosphate + Cytosine | cytosol | 2.4.2.3, 2.4.2.2 | k141_161_6095_4923 | -
Deoxyinosine:orthophosphate ribosyltransferase | Phosphate + Deoxyinosine <-> HYXN + deoxyribose-1-phosphate | cytosol | 2.4.2.2, 2.4.2.4 | k141_139_5759_5061 or k141_161_6095_4923 | -
5-fluorodeoxyuridine:phosphate deoxy-alpha-D-ribosyltransferase | deoxyribose-1-phosphate + 5-FU <-> Phosphate + Floxuridine | cytosol | 2.4.2.2, 2.4.2.4 | k141_161_6095_4923 | -
Pyrimidine-nucleoside:orthophosphate alpha-D-ribosyltransferase | Phosphate + N-D-Ribosylpyrimidine -> H+ + Ribose 1-phosphate + Pyrimidine | cytosol | 2.4.2.3, 2.4.2.2 | k141_161_6095_4923 | -
5'-deoxy-5-fluorouridine:phosphate deoxy-alpha-D-ribosyltransferase | Phosphate + Doxifluridine <-> 5-FU + 5-Deoxyribose-1-phosphate | cytosol | 2.4.2.2, 2.4.2.4 | k141_161_6095_4923 | -

Genes: k141_161_6095_4923, k141_139_5759_5061

Subsystem: pyrimidine deoxyribonucleosides degradation